One subsystem of Bacteroides uniformis ATCC 8492 (zimmmermann-kogadeeva-group/GEMsembler), a genome-scale metabolic model of Bacteroides uniformis ATCC 8492: 117 reactions and 11 genes.

1. 2-methylpropionyl-ACPmalonyl-[acyl-carrier-protein] C-acyltransferase (decarboxylating), EC 2.3.1.41
   2-methylpropionyl-ACP,isobutyryl-ACP + proton + Malonyl-[acyl-carrier protein] -> 4-methyl-3-oxo-pentanoyl-ACP + acyl carrier protein + carbon dioxide  (cytoplasm)
   Genes: (411479.1.peg.1194 and 411479.1.peg.2935) or (411479.1.peg.1194 and 411479.1.peg.3886)

2. 4-methyl-3-oxo-pentanoyl-ACPNADP+ oxidoreductase, EC 1.1.1.100
   4-methyl-3-oxo-pentanoyl-ACP + proton + Nicotinamide adenine dinucleotide phosphate - reduced <-> 4-methyl-3-hydroxy-pentanoyl-ACP + Nicotinamide adenine dinucleotide phosphate  (cytoplasm)
   Genes: 411479.1.peg.2497

3. 4-methyl-3-hydroxy-pentanoyl-ACP hydro-lyase, EC 4.2.1.59
   4-methyl-3-hydroxy-pentanoyl-ACP -> 4-methyl-trans-pent-2-enoyl-ACP + Water  (cytoplasm)
   Genes: 411479.1.peg.86

4. 4-methyl-trans-pent-2-enoyl-ACPNAD+ oxidoreductase (A-specific), EC 1.3.1.9
   4-methyl-trans-pent-2-enoyl-ACP + proton + Nicotinamide adenine dinucleotide - reduced -> 4-methyl-pentanoyl-ACP + Nicotinamide adenine dinucleotide  (cytoplasm)
   Genes: 411479.1.peg.194

5. 4-methyl-pentanoyl-ACPmalonyl-[acyl-carrier-protein] C-acyltransferase (decarboxylating), EC 2.3.1.41
   4-methyl-pentanoyl-ACP + proton + Malonyl-[acyl-carrier protein] -> 6-methyl-3-oxo-heptanoyl-ACP + acyl carrier protein + carbon dioxide  (cytoplasm)
   Genes: (411479.1.peg.1194 and 411479.1.peg.2935) or (411479.1.peg.1194 and 411479.1.peg.3886)

6. 6-methyl-3-oxo-heptanoyl-ACPNADP+ oxidoreductase, EC 1.1.1.100
   6-methyl-3-oxo-heptanoyl-ACP + proton + Nicotinamide adenine dinucleotide phosphate - reduced <-> 6-methyl-3-hydroxy-heptanoyl-ACP + Nicotinamide adenine dinucleotide phosphate  (cytoplasm)
   Genes: 411479.1.peg.2497

7. 6-methyl-3-hydroxy-heptanoyl-ACP hydro-lyase, EC 4.2.1.59
   6-methyl-3-hydroxy-heptanoyl-ACP -> 6-methyl-trans-hept-2-enoyl-ACP + Water  (cytoplasm)
   Genes: 411479.1.peg.86

8. 6-methyl-trans-hept-2-enoyl-ACPNAD+ oxidoreductase (A-specific), EC 1.3.1.9
   6-methyl-trans-hept-2-enoyl-ACP + proton + Nicotinamide adenine dinucleotide - reduced -> 6-methyl-heptanoyl-ACP + Nicotinamide adenine dinucleotide  (cytoplasm)
   Genes: 411479.1.peg.194

9. 6-methyl-heptanoyl-ACPmalonyl-[acyl-carrier-protein] C-acyltransferase (decarboxylating), EC 2.3.1.41
   6-methyl-heptanoyl-ACP + proton + Malonyl-[acyl-carrier protein] -> 8-methyl-3-oxo-nonanoyl-ACP + acyl carrier protein + carbon dioxide  (cytoplasm)
   Genes: (411479.1.peg.1194 and 411479.1.peg.2935) or (411479.1.peg.1194 and 411479.1.peg.3886)

10. 8-methyl-3-oxo-nonanoyl-ACPNADP+ oxidoreductase, EC 1.1.1.100
   8-methyl-3-oxo-nonanoyl-ACP + proton + Nicotinamide adenine dinucleotide phosphate - reduced <-> 8-methyl-3-hydroxy-nonanoyl-ACP + Nicotinamide adenine dinucleotide phosphate  (cytoplasm)
   Genes: 411479.1.peg.2497

11. 8-methyl-3-hydroxy-nonanoyl-ACP hydro-lyase, EC 4.2.1.59
   8-methyl-3-hydroxy-nonanoyl-ACP -> 8-methyl-trans-non-2-enoyl-ACP + Water  (cytoplasm)
   Genes: 411479.1.peg.86

12. 8-methyl-trans-non-2-enoyl-ACPNAD+ oxidoreductase (A-specific), EC 1.3.1.9
   8-methyl-trans-non-2-enoyl-ACP + proton + Nicotinamide adenine dinucleotide - reduced -> 8-methyl-nonanoyl-ACP + Nicotinamide adenine dinucleotide  (cytoplasm)
   Genes: 411479.1.peg.194

13. 8-methyl-nonanoyl-ACPmalonyl-[acyl-carrier-protein] C-acyltransferase (decarboxylating), EC 2.3.1.41
   8-methyl-nonanoyl-ACP + proton + Malonyl-[acyl-carrier protein] -> 10-methyl-3-oxo-undecanoyl-ACP + acyl carrier protein + carbon dioxide  (cytoplasm)
   Genes: (411479.1.peg.1194 and 411479.1.peg.2935) or (411479.1.peg.1194 and 411479.1.peg.3886)

14. 10-methyl-3-oxo-undecanoyl-ACPNADP+ oxidoreductase, EC 1.1.1.100
   10-methyl-3-oxo-undecanoyl-ACP + proton + Nicotinamide adenine dinucleotide phosphate - reduced <-> 10-methyl-3-hydroxy-undecanoyl-ACP + Nicotinamide adenine dinucleotide phosphate  (cytoplasm)
   Genes: 411479.1.peg.2497

15. 10-methyl-3-hydroxy-undecanoyl-ACP hydro-lyase, EC 4.2.1.59
   10-methyl-3-hydroxy-undecanoyl-ACP -> 10-methyl-trans-undec-2-enoyl-ACP + Water  (cytoplasm)
   Genes: 411479.1.peg.86

16. 10-methyl-trans-undec-2-enoyl-ACPNAD+ oxidoreductase (A-specific), EC 1.3.1.9
   10-methyl-trans-undec-2-enoyl-ACP + proton + Nicotinamide adenine dinucleotide - reduced -> 10-methyl-undecanoyl-ACP + Nicotinamide adenine dinucleotide  (cytoplasm)
   Genes: 411479.1.peg.194

17. 10-methyl-undecanoyl-ACPmalonyl-[acyl-carrier-protein] C-acyltransferase (decarboxylating), EC 2.3.1.41
   10-methyl-undecanoyl-ACP + proton + Malonyl-[acyl-carrier protein] -> 12-methyl-3-oxo-tridecanoyl-ACP + acyl carrier protein + carbon dioxide  (cytoplasm)
   Genes: (411479.1.peg.1194 and 411479.1.peg.2935) or (411479.1.peg.1194 and 411479.1.peg.3886)

18. 12-methyl-3-oxo-tridecanoyl-ACPNADP+ oxidoreductase, EC 1.1.1.100
   12-methyl-3-oxo-tridecanoyl-ACP + proton + Nicotinamide adenine dinucleotide phosphate - reduced <-> 12-methyl-3-hydroxy-tridecanoyl-ACP + Nicotinamide adenine dinucleotide phosphate  (cytoplasm)
   Genes: 411479.1.peg.2497

19. 12-methyl-3-hydroxy-tridecanoyl-ACP hydro-lyase, EC 4.2.1.59
   12-methyl-3-hydroxy-tridecanoyl-ACP -> 12-methyl-trans-tridec-2-enoyl-ACP + Water  (cytoplasm)
   Genes: 411479.1.peg.86

20. 12-methyl-trans-tridec-2-enoyl-ACPNAD+ oxidoreductase (A-specific), EC 1.3.1.9
   12-methyl-trans-tridec-2-enoyl-ACP + proton + Nicotinamide adenine dinucleotide - reduced -> 12-methyl-tridecanoyl-ACP + Nicotinamide adenine dinucleotide  (cytoplasm)
   Genes: 411479.1.peg.194

21. 12-methyl-tridecanoyl-ACPmalonyl-[acyl-carrier-protein] C-acyltransferase (decarboxylating), EC 2.3.1.41
   12-methyl-tridecanoyl-ACP + proton + Malonyl-[acyl-carrier protein] -> 14-methyl-3-oxo-pentadecanoyl-ACP + acyl carrier protein + carbon dioxide  (cytoplasm)
   Genes: (411479.1.peg.1194 and 411479.1.peg.2935) or (411479.1.peg.1194 and 411479.1.peg.3886)

22. 14-methyl-3-oxo-pentadecanoyl-ACPNADP+ oxidoreductase, EC 1.1.1.100
   14-methyl-3-oxo-pentadecanoyl-ACP + proton + Nicotinamide adenine dinucleotide phosphate - reduced <-> 14-methyl-3-hydroxy-pentadecanoyl-ACP + Nicotinamide adenine dinucleotide phosphate  (cytoplasm)
   Genes: 411479.1.peg.2497

23. 14-methyl-3-hydroxy-pentadecanoyl-ACP hydro-lyase, EC 4.2.1.59
   14-methyl-3-hydroxy-pentadecanoyl-ACP -> 14-methyl-trans-pentadec-2-enoyl-ACP + Water  (cytoplasm)
   Genes: 411479.1.peg.86

24. 14-methyl-trans-pentadec-2-enoyl-ACPNAD+ oxidoreductase (A-specific), EC 1.3.1.9
   14-methyl-trans-pentadec-2-enoyl-ACP + proton + Nicotinamide adenine dinucleotide - reduced -> 14-methyl-pentadecanoyl-ACP + Nicotinamide adenine dinucleotide  (cytoplasm)
   Genes: 411479.1.peg.194

25. acyl-[acyl-carrier-protein] synthetase  (n-C12:0), EC 6.2.1.20
   acyl carrier protein + ATP + laurate -> AMP + Dodecanoyl-ACP (n-C12:0ACP) + Diphosphate  (cytoplasm)

26. 3-oxoacyl-[acyl-carrier-protein] synthase (n-C14:0), EC 2.3.1.41
   Dodecanoyl-ACP (n-C12:0ACP) + proton + Malonyl-[acyl-carrier protein] -> 3-Oxotetradecanoyl-[acyl-carrier protein] + acyl carrier protein + carbon dioxide  (cytoplasm)
   Genes: (411479.1.peg.1194 and 411479.1.peg.2935) or (411479.1.peg.1194 and 411479.1.peg.3886)

27. 3-oxoacyl-[acyl-carrier-protein] reductase (n-C14:0), EC 1.1.1.100
   3-Oxotetradecanoyl-[acyl-carrier protein] + proton + Nicotinamide adenine dinucleotide phosphate - reduced <-> (R)-3-Hydroxytetradecanoyl-[acyl-carrier protein] + Nicotinamide adenine dinucleotide phosphate  (cytoplasm)
   Genes: 411479.1.peg.2497

28. 3-hydroxyacyl-[acyl-carrier-protein] dehydratase (n-C14:0), EC 4.2.1.59
   (R)-3-Hydroxytetradecanoyl-[acyl-carrier protein] -> Water + trans-Tetradec-2-enoyl-[acyl-carrier protein]  (cytoplasm)
   Genes: 411479.1.peg.86

29. enoyl-[acyl-carrier-protein] reductase (NADH) (n-C14:0), EC 1.3.1.9
   proton + Nicotinamide adenine dinucleotide - reduced + trans-Tetradec-2-enoyl-[acyl-carrier protein] -> Myristoyl-ACP (n-C14:0ACP) + Nicotinamide adenine dinucleotide  (cytoplasm)
   Genes: 411479.1.peg.194

30. 3-oxoacyl-[acyl-carrier-protein] synthase (n-C16:0), EC 2.3.1.41
   proton + Malonyl-[acyl-carrier protein] + Myristoyl-ACP (n-C14:0ACP) -> 3-Oxohexadecanoyl-[acyl-carrier protein] + acyl carrier protein + carbon dioxide  (cytoplasm)
   Genes: (411479.1.peg.1194 and 411479.1.peg.2935) or (411479.1.peg.1194 and 411479.1.peg.3886)

31. 3-oxoacyl-[acyl-carrier-protein] reductase (n-C16:0), EC 1.1.1.100
   3-Oxohexadecanoyl-[acyl-carrier protein] + proton + Nicotinamide adenine dinucleotide phosphate - reduced <-> R-3-hydroxypalmitoyl-[acyl-carrier protein] + Nicotinamide adenine dinucleotide phosphate  (cytoplasm)
   Genes: 411479.1.peg.2497

32. 3-hydroxyacyl-[acyl-carrier-protein] dehydratase (n-C16:0), EC 4.2.1.59
   R-3-hydroxypalmitoyl-[acyl-carrier protein] -> Water + trans-Hexadec-2-enoyl-[acyl-carrier protein]  (cytoplasm)
   Genes: 411479.1.peg.86

33. enoyl-[acyl-carrier-protein] reductase (NADH) (n-C16:0), EC 1.3.1.9
   proton + Nicotinamide adenine dinucleotide - reduced + trans-Hexadec-2-enoyl-[acyl-carrier protein] -> Nicotinamide adenine dinucleotide + Palmitoyl-ACP (n-C16:0ACP)  (cytoplasm)
   Genes: 411479.1.peg.194

34. 3-oxoacyl-[acyl-carrier-protein] synthase (n-C18:0), EC 2.3.1.41
   proton + Malonyl-[acyl-carrier protein] + Palmitoyl-ACP (n-C16:0ACP) -> 3-Oxooctadecanoyl-[acyl-carrier protein] + acyl carrier protein + carbon dioxide  (cytoplasm)
   Genes: (411479.1.peg.1194 and 411479.1.peg.2935) or (411479.1.peg.1194 and 411479.1.peg.3886)

35. 3-oxoacyl-[acyl-carrier-protein] reductase (n-C18:0), EC 1.1.1.100
   3-Oxooctadecanoyl-[acyl-carrier protein] + proton + Nicotinamide adenine dinucleotide phosphate - reduced <-> (R)-3-Hydroxyoctadecanoyl-[acyl-carrier protein] + Nicotinamide adenine dinucleotide phosphate  (cytoplasm)
   Genes: 411479.1.peg.2497

36. 3-hydroxyacyl-[acyl-carrier-protein] dehydratase (n-C18:0), EC 4.2.1.59
   (R)-3-Hydroxyoctadecanoyl-[acyl-carrier protein] -> Water + trans-octadec-2-enoyl-[acyl-carrier protein]  (cytoplasm)
   Genes: 411479.1.peg.86

37. enoyl-[acyl-carrier-protein] reductase (NADH) (n-C18:0), EC 1.3.1.9
   proton + Nicotinamide adenine dinucleotide - reduced + trans-octadec-2-enoyl-[acyl-carrier protein] -> Nicotinamide adenine dinucleotide + Octadecanoyl-ACP (n-C18:0ACP)  (cytoplasm)
   Genes: 411479.1.peg.194

38. 3-hydroxy-palmetoyl-ACP synthesis, EC 2.3.1.41
   2 proton + Malonyl-[acyl-carrier protein] + Myristoyl-ACP (n-C14:0ACP) + Nicotinamide adenine dinucleotide phosphate - reduced -> R-3-hydroxypalmitoyl-[acyl-carrier protein] + acyl carrier protein + carbon dioxide + Nicotinamide adenine dinucleotide phosphate  (cytoplasm)

39. 3-methylbutanoyl-ACPmalonyl-[acyl-carrier-protein] C-acyltransferase (decarboxylating), EC 2.3.1.41
   3-methylbutanoyl-ACP,isovaleryl-ACP + proton + Malonyl-[acyl-carrier protein] -> 5-methyl-3-oxo-hexanoyl-ACP + acyl carrier protein + carbon dioxide  (cytoplasm)
   Genes: (411479.1.peg.1194 and 411479.1.peg.2935) or (411479.1.peg.1194 and 411479.1.peg.3886)

40. 5-methyl-3-oxo-hexanoyl-ACPNADP+ oxidoreductase, EC 1.1.1.100
   5-methyl-3-oxo-hexanoyl-ACP + proton + Nicotinamide adenine dinucleotide phosphate - reduced <-> 5-methyl-3-hydroxy-hexanoyl-ACP + Nicotinamide adenine dinucleotide phosphate  (cytoplasm)
   Genes: 411479.1.peg.2497

41. 5-methyl-3-hydroxy-hexanoyl-ACP hydro-lyase, EC 4.2.1.59
   5-methyl-3-hydroxy-hexanoyl-ACP -> 5-methyl-trans-hex-2-enoyl-ACP + Water  (cytoplasm)
   Genes: 411479.1.peg.86

42. 5-methyl-trans-hex-2-enoyl-ACPNAD+ oxidoreductase (A-specific), EC 1.3.1.9
   5-methyl-trans-hex-2-enoyl-ACP + proton + Nicotinamide adenine dinucleotide - reduced -> 5-methyl-hexanoyl-ACP + Nicotinamide adenine dinucleotide  (cytoplasm)
   Genes: 411479.1.peg.194

43. 5-methyl-hexanoyl-ACPmalonyl-[acyl-carrier-protein] C-acyltransferase (decarboxylating), EC 2.3.1.41
   5-methyl-hexanoyl-ACP + proton + Malonyl-[acyl-carrier protein] -> 7-methyl-3-oxo-octanoyl-ACP + acyl carrier protein + carbon dioxide  (cytoplasm)
   Genes: (411479.1.peg.1194 and 411479.1.peg.2935) or (411479.1.peg.1194 and 411479.1.peg.3886)

44. 7-methyl-3-oxo-octanoyl-ACPNADP+ oxidoreductase, EC 1.1.1.100
   7-methyl-3-oxo-octanoyl-ACP + proton + Nicotinamide adenine dinucleotide phosphate - reduced <-> 7-methyl-3-hydroxy-octanoyl-ACP + Nicotinamide adenine dinucleotide phosphate  (cytoplasm)
   Genes: 411479.1.peg.2497

45. 7-methyl-3-hydroxy-octanoyl-ACP hydro-lyase, EC 4.2.1.59
   7-methyl-3-hydroxy-octanoyl-ACP -> 7-methyl-trans-oct-2-enoyl-ACP + Water  (cytoplasm)
   Genes: 411479.1.peg.86

46. 7-methyl-trans-oct-2-enoyl-ACPNAD+ oxidoreductase (A-specific), EC 1.3.1.9
   7-methyl-trans-oct-2-enoyl-ACP + proton + Nicotinamide adenine dinucleotide - reduced -> 7-methyl-octanoyl-ACP + Nicotinamide adenine dinucleotide  (cytoplasm)
   Genes: 411479.1.peg.194

47. 7-methyl-octanoyl-ACPmalonyl-[acyl-carrier-protein] C-acyltransferase (decarboxylating), EC 2.3.1.41
   7-methyl-octanoyl-ACP + proton + Malonyl-[acyl-carrier protein] -> 9-methyl-3-oxo-decanoyl-ACP + acyl carrier protein + carbon dioxide  (cytoplasm)
   Genes: (411479.1.peg.1194 and 411479.1.peg.2935) or (411479.1.peg.1194 and 411479.1.peg.3886)

48. 9-methyl-3-oxo-decanoyl-ACPNADP+ oxidoreductase, EC 1.1.1.100
   9-methyl-3-oxo-decanoyl-ACP + proton + Nicotinamide adenine dinucleotide phosphate - reduced <-> 9-methyl-3-hydroxy-decanoyl-ACP + Nicotinamide adenine dinucleotide phosphate  (cytoplasm)
   Genes: 411479.1.peg.2497

49. 9-methyl-3-hydroxy-decanoyl-ACP hydro-lyase, EC 4.2.1.59
   9-methyl-3-hydroxy-decanoyl-ACP -> 9-methyl-trans-dec-2-enoyl-ACP + Water  (cytoplasm)
   Genes: 411479.1.peg.86

50. 9-methyl-trans-dec-2-enoyl-ACPNAD+ oxidoreductase (A-specific), EC 1.3.1.9
   9-methyl-trans-dec-2-enoyl-ACP + proton + Nicotinamide adenine dinucleotide - reduced -> 9-methyl-decanoyl-ACP + Nicotinamide adenine dinucleotide  (cytoplasm)
   Genes: 411479.1.peg.194

51. 9-methyl-decanoyl-ACPmalonyl-[acyl-carrier-protein] C-acyltransferase (decarboxylating), EC 2.3.1.41
   9-methyl-decanoyl-ACP + proton + Malonyl-[acyl-carrier protein] -> 11-methyl-3-oxo-dodecanoyl-ACP + acyl carrier protein + carbon dioxide  (cytoplasm)
   Genes: (411479.1.peg.1194 and 411479.1.peg.2935) or (411479.1.peg.1194 and 411479.1.peg.3886)

52. 11-methyl-3-oxo-dodecanoyl-ACPNADP+ oxidoreductase, EC 1.1.1.100
   11-methyl-3-oxo-dodecanoyl-ACP + proton + Nicotinamide adenine dinucleotide phosphate - reduced <-> 11-methyl-3-hydroxy-dodecanoyl-ACP + Nicotinamide adenine dinucleotide phosphate  (cytoplasm)
   Genes: 411479.1.peg.2497

53. 11-methyl-3-hydroxy-dodecanoyl-ACP hydro-lyase, EC 4.2.1.59
   11-methyl-3-hydroxy-dodecanoyl-ACP -> 11-methyl-trans-dodec-2-enoyl-ACP + Water  (cytoplasm)
   Genes: 411479.1.peg.86

54. 11-methyl-trans-dodec-2-enoyl-ACPNAD+ oxidoreductase (A-specific), EC 1.3.1.9
   11-methyl-trans-dodec-2-enoyl-ACP + proton + Nicotinamide adenine dinucleotide - reduced -> 11-methyl-dodecanoyl-ACP + Nicotinamide adenine dinucleotide  (cytoplasm)
   Genes: 411479.1.peg.194

55. 11-methyl-dodecanoyl-ACPmalonyl-[acyl-carrier-protein] C-acyltransferase (decarboxylating), EC 2.3.1.41
   11-methyl-dodecanoyl-ACP + proton + Malonyl-[acyl-carrier protein] -> 13-methyl-3-oxo-tetra-decanoyl-ACP + acyl carrier protein + carbon dioxide  (cytoplasm)
   Genes: (411479.1.peg.1194 and 411479.1.peg.2935) or (411479.1.peg.1194 and 411479.1.peg.3886)

56. 13-methyl-3-oxo-tetra-decanoyl-ACPNADP+ oxidoreductase, EC 1.1.1.100
   13-methyl-3-oxo-tetra-decanoyl-ACP + proton + Nicotinamide adenine dinucleotide phosphate - reduced <-> 13-methyl-3-hydroxy-tetra-decanoyl-ACP + Nicotinamide adenine dinucleotide phosphate  (cytoplasm)
   Genes: 411479.1.peg.2497

57. 13-methyl-3-hydroxy-tetra-decanoyl-ACP hydro-lyase, EC 4.2.1.59
   13-methyl-3-hydroxy-tetra-decanoyl-ACP -> 13-methyl-trans-tetra-dec-2-enoyl-ACP + Water  (cytoplasm)
   Genes: 411479.1.peg.86

58. 13-methyl-trans-tetra-dec-2-enoyl-ACPNAD+ oxidoreductase (A-specific), EC 1.3.1.9
   13-methyl-trans-tetra-dec-2-enoyl-ACP + proton + Nicotinamide adenine dinucleotide - reduced -> 13-methyl-tetra-decanoyl-ACP + Nicotinamide adenine dinucleotide  (cytoplasm)
   Genes: 411479.1.peg.194

59. 13-methyl-tetra-decanoyl-ACPmalonyl-[acyl-carrier-protein] C-acyltransferase (decarboxylating), EC 2.3.1.41
   13-methyl-tetra-decanoyl-ACP + proton + Malonyl-[acyl-carrier protein] -> 15-methyl-3-oxo-hexa-decanoyl-ACP + acyl carrier protein + carbon dioxide  (cytoplasm)
   Genes: (411479.1.peg.1194 and 411479.1.peg.2935) or (411479.1.peg.1194 and 411479.1.peg.3886)

60. 15-methyl-3-oxo-hexa-decanoyl-ACPNADP+ oxidoreductase, EC 1.1.1.100
   15-methyl-3-oxo-hexa-decanoyl-ACP + proton + Nicotinamide adenine dinucleotide phosphate - reduced <-> 15-methyl-3-hydroxy-hexa-decanoyl-ACP + Nicotinamide adenine dinucleotide phosphate  (cytoplasm)
   Genes: 411479.1.peg.2497

61. 15-methyl-3-hydroxy-hexa-decanoyl-ACP hydro-lyase, EC 4.2.1.59
   15-methyl-3-hydroxy-hexa-decanoyl-ACP -> 15-methyl-trans-hexa-dec-2-enoyl-ACP + Water  (cytoplasm)
   Genes: 411479.1.peg.86

62. 15-methyl-trans-hexa-dec-2-enoyl-ACPNAD+ oxidoreductase (A-specific), EC 1.3.1.9
   15-methyl-trans-hexa-dec-2-enoyl-ACP + proton + Nicotinamide adenine dinucleotide - reduced -> 15-methyl-hexa-decanoyl-ACP + Nicotinamide adenine dinucleotide  (cytoplasm)
   Genes: 411479.1.peg.194

63. 4-methyl-3-oxo-hexanoyl-ACPmalonyl-[acyl-carrier-protein] C-acyltransferase (decarboxylating), EC 2.3.1.41
   2-methylbutanoyl-ACP,2-methylbutyryl-ACP + proton + Malonyl-[acyl-carrier protein] -> 4-methyl-3-oxo-hexanoyl-ACP + acyl carrier protein + carbon dioxide  (cytoplasm)
   Genes: (411479.1.peg.1194 and 411479.1.peg.2935) or (411479.1.peg.1194 and 411479.1.peg.3886)

64. 4-methyl-3-oxo-hexanoyl-ACPNADP+ oxidoreductase, EC 1.1.1.100
   4-methyl-3-oxo-hexanoyl-ACP + proton + Nicotinamide adenine dinucleotide phosphate - reduced <-> 4-methyl-3-hydroxy-hexanoyl-ACP + Nicotinamide adenine dinucleotide phosphate  (cytoplasm)
   Genes: 411479.1.peg.2497

65. 4-methyl-3-hydroxy-hexanoyl-ACP hydro-lyase, EC 4.2.1.59
   4-methyl-3-hydroxy-hexanoyl-ACP -> 4-methyl-trans-hex-2-enoyl-ACP + Water  (cytoplasm)
   Genes: 411479.1.peg.86

66. 4-methyl-trans-hex-2-enoyl-ACPNAD+ oxidoreductase (A-specific), EC 1.3.1.9
   4-methyl-trans-hex-2-enoyl-ACP + proton + Nicotinamide adenine dinucleotide - reduced -> 4-methyl-hexanoyl-ACP + Nicotinamide adenine dinucleotide  (cytoplasm)
   Genes: 411479.1.peg.194

67. 4-methyl-hexanoyl-ACPmalonyl-[acyl-carrier-protein] C-acyltransferase (decarboxylating), EC 2.3.1.41
   4-methyl-hexanoyl-ACP + proton + Malonyl-[acyl-carrier protein] -> 6-methyl-3-oxo-octanoyl-ACP + acyl carrier protein + carbon dioxide  (cytoplasm)
   Genes: (411479.1.peg.1194 and 411479.1.peg.2935) or (411479.1.peg.1194 and 411479.1.peg.3886)

68. 6-methyl-3-oxo-octanoyl-ACPNADP+ oxidoreductase, EC 1.1.1.100
   6-methyl-3-oxo-octanoyl-ACP + proton + Nicotinamide adenine dinucleotide phosphate - reduced <-> 6-methyl-3-hydroxy-octanoyl-ACP + Nicotinamide adenine dinucleotide phosphate  (cytoplasm)
   Genes: 411479.1.peg.2497

69. 6-methyl-3-hydroxy-octanoyl-ACP hydro-lyase, EC 4.2.1.59
   6-methyl-3-hydroxy-octanoyl-ACP -> 6-methyl-trans-oct-2-enoyl-ACP + Water  (cytoplasm)
   Genes: 411479.1.peg.86

70. 6-methyl-trans-oct-2-enoyl-ACPNAD+ oxidoreductase (A-specific), EC 1.3.1.9
   6-methyl-trans-oct-2-enoyl-ACP + proton + Nicotinamide adenine dinucleotide - reduced -> 6-methyl-octanoyl-ACP + Nicotinamide adenine dinucleotide  (cytoplasm)
   Genes: 411479.1.peg.194

71. 6-methyl-octanoyl-ACPmalonyl-[acyl-carrier-protein] C-acyltransferase (decarboxylating), EC 2.3.1.41
   6-methyl-octanoyl-ACP + proton + Malonyl-[acyl-carrier protein] -> 8-methyl-3-oxo-decanoyl-ACP + acyl carrier protein + carbon dioxide  (cytoplasm)
   Genes: (411479.1.peg.1194 and 411479.1.peg.2935) or (411479.1.peg.1194 and 411479.1.peg.3886)

72. 8-methyl-3-oxo-decanoyl-ACPNADP+ oxidoreductase, EC 1.1.1.100
   8-methyl-3-oxo-decanoyl-ACP + proton + Nicotinamide adenine dinucleotide phosphate - reduced <-> 8-methyl-3-hydroxy-decanoyl-ACP + Nicotinamide adenine dinucleotide phosphate  (cytoplasm)
   Genes: 411479.1.peg.2497

73. 8-methyl-3-hydroxy-decanoyl-ACP hydro-lyase, EC 4.2.1.59
   8-methyl-3-hydroxy-decanoyl-ACP -> 8-methyl-trans-dec-2-enoyl-ACP + Water  (cytoplasm)
   Genes: 411479.1.peg.86

74. 8-methyl-trans-dec-2-enoyl-ACPNAD+ oxidoreductase (A-specific), EC 1.3.1.9
   8-methyl-trans-dec-2-enoyl-ACP + proton + Nicotinamide adenine dinucleotide - reduced -> 8-methyl-decanoyl-ACP + Nicotinamide adenine dinucleotide  (cytoplasm)
   Genes: 411479.1.peg.194

75. 8-methyl-decanoyl-ACPmalonyl-[acyl-carrier-protein] C-acyltransferase (decarboxylating), EC 2.3.1.41
   8-methyl-decanoyl-ACP + proton + Malonyl-[acyl-carrier protein] -> 10-methyl-3-oxo-dodecanoyl-ACP + acyl carrier protein + carbon dioxide  (cytoplasm)
   Genes: (411479.1.peg.1194 and 411479.1.peg.2935) or (411479.1.peg.1194 and 411479.1.peg.3886)

76. 10-methyl-3-oxo-dodecanoyl-ACPNADP+ oxidoreductase, EC 1.1.1.100
   10-methyl-3-oxo-dodecanoyl-ACP + proton + Nicotinamide adenine dinucleotide phosphate - reduced <-> 10-methyl-3-hydroxy-dodecanoyl-ACP + Nicotinamide adenine dinucleotide phosphate  (cytoplasm)
   Genes: 411479.1.peg.2497

77. 10-methyl-3-hydroxy-dodecanoyl-ACP hydro-lyase, EC 4.2.1.59
   10-methyl-3-hydroxy-dodecanoyl-ACP -> 10-methyl-trans-dodec-2-enoyl-ACP + Water  (cytoplasm)
   Genes: 411479.1.peg.86

78. 10-methyl-trans-dodec-2-enoyl-ACPNAD+ oxidoreductase (A-specific), EC 1.3.1.9
   10-methyl-trans-dodec-2-enoyl-ACP + proton + Nicotinamide adenine dinucleotide - reduced -> 10-methyl-dodecanoyl-ACP + Nicotinamide adenine dinucleotide  (cytoplasm)
   Genes: 411479.1.peg.194

79. 10-methyl-dodecanoyl-ACPmalonyl-[acyl-carrier-protein] C-acyltransferase (decarboxylating), EC 2.3.1.41
   10-methyl-dodecanoyl-ACP + proton + Malonyl-[acyl-carrier protein] -> 12-methyl-3-oxo-tetra-decanoyl-ACP + acyl carrier protein + carbon dioxide  (cytoplasm)
   Genes: (411479.1.peg.1194 and 411479.1.peg.2935) or (411479.1.peg.1194 and 411479.1.peg.3886)

80. 12-methyl-3-oxo-tetra-decanoyl-ACPNADP+ oxidoreductase, EC 1.1.1.100
   12-methyl-3-oxo-tetra-decanoyl-ACP + proton + Nicotinamide adenine dinucleotide phosphate - reduced <-> 12-methyl-3-hydroxy-tetra-decanoyl-ACP + Nicotinamide adenine dinucleotide phosphate  (cytoplasm)
   Genes: 411479.1.peg.2497

81. 12-methyl-3-hydroxy-tetra-decanoyl-ACP hydro-lyase, EC 4.2.1.59
   12-methyl-3-hydroxy-tetra-decanoyl-ACP -> 12-methyl-trans-tetra-dec-2-enoyl-ACP + Water  (cytoplasm)
   Genes: 411479.1.peg.86

82. 12-methyl-trans-tetra-dec-2-enoyl-ACPNAD+ oxidoreductase (A-specific), EC 1.3.1.9
   12-methyl-trans-tetra-dec-2-enoyl-ACP + proton + Nicotinamide adenine dinucleotide - reduced -> 12-methyl-tetra-decanoyl-ACP + Nicotinamide adenine dinucleotide  (cytoplasm)
   Genes: 411479.1.peg.194

83. 12-methyl-tetra-decanoyl-ACPmalonyl-[acyl-carrier-protein] C-acyltransferase (decarboxylating), EC 2.3.1.41
   12-methyl-tetra-decanoyl-ACP + proton + Malonyl-[acyl-carrier protein] -> 14-methyl-3-oxo-hexa-decanoyl-ACP + acyl carrier protein + carbon dioxide  (cytoplasm)
   Genes: (411479.1.peg.1194 and 411479.1.peg.2935) or (411479.1.peg.1194 and 411479.1.peg.3886)

84. 14-methyl-3-oxo-hexa-decanoyl-ACPNADP+ oxidoreductase, EC 1.1.1.100
   14-methyl-3-oxo-hexa-decanoyl-ACP + proton + Nicotinamide adenine dinucleotide phosphate - reduced <-> 14-methyl-3-hydroxy-hexa-decanoyl-ACP + Nicotinamide adenine dinucleotide phosphate  (cytoplasm)
   Genes: 411479.1.peg.2497

85. 14-methyl-3-hydroxy-hexa-decanoyl-ACP hydro-lyase, EC 4.2.1.59
   14-methyl-3-hydroxy-hexa-decanoyl-ACP -> 14-methyl-trans-hexa-dec-2-enoyl-ACP + Water  (cytoplasm)
   Genes: 411479.1.peg.86

86. 14-methyl-trans-hexa-dec-2-enoyl-ACPNAD+ oxidoreductase (A-specific), EC 1.3.1.9
   14-methyl-trans-hexa-dec-2-enoyl-ACP + proton + Nicotinamide adenine dinucleotide - reduced -> 14-methyl-hexa-decanoyl-ACP + Nicotinamide adenine dinucleotide  (cytoplasm)
   Genes: 411479.1.peg.194

87. fatty-acid--CoA ligase (tetradecanoate)
   ATP + Coenzyme A + tetradecanoate (n-C14:0) <-> AMP + Diphosphate + Tetradecanoyl-CoA (n-C14:0CoA)  (cytoplasm)
   Genes: 411479.1.peg.2048 or 411479.1.peg.2232 or 411479.1.peg.3246 or 411479.1.peg.3323 or 411479.1.peg.3498

88. fatty-acid--CoA ligase (hexadecanoate), EC 6.2.1.3
   ATP + Coenzyme A + Hexadecanoate (n-C16:0) <-> AMP + Palmitoyl-CoA (n-C16:0CoA) + Diphosphate  (cytoplasm)
   Genes: 411479.1.peg.2048 or 411479.1.peg.2232 or 411479.1.peg.3246 or 411479.1.peg.3323 or 411479.1.peg.3498

89. Fatty-Acid- Coenzyme A Ligase (Hexadecenoate)
   ATP + Coenzyme A + Hexadecenoate (n-C16:1) <-> AMP + Hexadecenoyl-CoA (n-C16:1CoA) + Diphosphate  (cytoplasm)
   Genes: 411479.1.peg.2048 or 411479.1.peg.2232 or 411479.1.peg.3246 or 411479.1.peg.3323 or 411479.1.peg.3498

90. fatty-acid--CoA ligase (octadecanoate), EC 6.2.1.3
   ATP + Coenzyme A + octadecanoate (n-C18:0) <-> AMP + Diphosphate + Stearoyl-CoA (n-C18:0CoA)  (cytoplasm)
   Genes: 411479.1.peg.2048 or 411479.1.peg.2232 or 411479.1.peg.3246 or 411479.1.peg.3323 or 411479.1.peg.3498

91. fatty-acid--CoA ligase (octadecenoate)
   ATP + Coenzyme A + octadecenoate (n-C18:1) <-> AMP + Octadecenoyl-CoA (n-C18:1CoA) + Diphosphate  (cytoplasm)
   Genes: 411479.1.peg.2048 or 411479.1.peg.2232 or 411479.1.peg.3246 or 411479.1.peg.3323 or 411479.1.peg.3498

92. fatty-acid--CoA ligase (ANTEISO15), EC 6.2.1.3
   ATP + Coenzyme A + Fatty acid (Anteiso-C15:0) <-> fa4coa,Anteiso-C15:0 CoA Anteisopentadecanoyl-CoA + AMP + Diphosphate  (cytoplasm)
   Genes: 411479.1.peg.2048 or 411479.1.peg.2232 or 411479.1.peg.3246 or 411479.1.peg.3323 or 411479.1.peg.3498

93. fatty-acid--CoA ligase (ANTEISO17), EC 6.2.1.3
   ATP + Coenzyme A + Fatty acid (Anteiso-C17:0) <-> fa12coa,Anteiso-C17:0 CoA Anteisoheptadecanoyl-CoA + AMP + Diphosphate  (cytoplasm)
   Genes: 411479.1.peg.2048 or 411479.1.peg.2232 or 411479.1.peg.3246 or 411479.1.peg.3323 or 411479.1.peg.3498

94. fatty-acid--CoA ligase (ISO14), EC 6.2.1.3
   ATP + Coenzyme A + Fatty acid (Iso-C14:0) <-> AMP + fa1coa,Iso-C14:0 CoA Isotetradecanoyl-CoA + Diphosphate  (cytoplasm)
   Genes: 411479.1.peg.2048 or 411479.1.peg.2232 or 411479.1.peg.3246 or 411479.1.peg.3323 or 411479.1.peg.3498

95. fatty-acid--CoA ligase (ISO15), EC 6.2.1.3
   ATP + Coenzyme A + Fatty acid (Iso-C15:0) <-> AMP + fa3coa,Iso-C15:0 CoA Isopentadecanoyl-CoA + Diphosphate  (cytoplasm)
   Genes: 411479.1.peg.2048 or 411479.1.peg.2232 or 411479.1.peg.3246 or 411479.1.peg.3323 or 411479.1.peg.3498

96. fatty-acid--CoA ligase (ISO16), EC 6.2.1.3
   ATP + Coenzyme A + Fatty acid (iso-C16:0) <-> AMP + fa6coa,Iso-C16:0 CoA Isohexadecanoyl-CoA + Diphosphate  (cytoplasm)
   Genes: 411479.1.peg.2048 or 411479.1.peg.2232 or 411479.1.peg.3246 or 411479.1.peg.3323 or 411479.1.peg.3498

97. fatty-acid--CoA ligase (ISO17), EC 6.2.1.3
   ATP + Coenzyme A + Fatty acid (Iso-C17:0) <-> AMP + fa11coa, Iso-C17:0 CoA Isoheptadecanoyl-CoA + Diphosphate  (cytoplasm)
   Genes: 411479.1.peg.2048 or 411479.1.peg.2232 or 411479.1.peg.3246 or 411479.1.peg.3323 or 411479.1.peg.3498

98. beta-ketoacyl-ACP synthase, EC 2.3.1.41
   Acetyl-ACP + proton + Malonyl-[acyl-carrier protein] -> acyl carrier protein + Acetoacetyl-ACP + carbon dioxide  (cytoplasm)
   Genes: (411479.1.peg.1194 and 411479.1.peg.2935) or (411479.1.peg.1194 and 411479.1.peg.3886)

99. 3-oxoacyl-[acyl-carrier-protein] reductase (n-C4:0), EC 1.1.1.100
   Acetoacetyl-ACP + proton + Nicotinamide adenine dinucleotide phosphate - reduced <-> (3R)-3-Hydroxyacyl-[acyl-carrier protein] + Nicotinamide adenine dinucleotide phosphate  (cytoplasm)
   Genes: 411479.1.peg.2497

100. 3-hydroxyacyl-[acyl-carrier-protein] dehydratase (n-C4:0), EC 4.2.1.59
   (3R)-3-Hydroxyacyl-[acyl-carrier protein] -> But-2-enoyl-[acyl-carrier protein] + Water  (cytoplasm)
   Genes: 411479.1.peg.86

101. enoyl-[acyl-carrier-protein] reductase (NADH) (n-C4:0), EC 1.3.1.9
   But-2-enoyl-[acyl-carrier protein] + proton + Nicotinamide adenine dinucleotide - reduced -> Butyryl-ACP (n-C4:0ACP) + Nicotinamide adenine dinucleotide  (cytoplasm)
   Genes: 411479.1.peg.194

102. 3-oxoacyl-[acyl-carrier-protein] synthase (n-C6:0), EC 2.3.1.41
   Butyryl-ACP (n-C4:0ACP) + proton + Malonyl-[acyl-carrier protein] -> 3-Oxohexanoyl-[acyl-carrier protein] + acyl carrier protein + carbon dioxide  (cytoplasm)
   Genes: (411479.1.peg.1194 and 411479.1.peg.2935) or (411479.1.peg.1194 and 411479.1.peg.3886)

103. 3-oxoacyl-[acyl-carrier-protein] reductase (n-C6:0), EC 1.1.1.100
   3-Oxohexanoyl-[acyl-carrier protein] + proton + Nicotinamide adenine dinucleotide phosphate - reduced <-> (R)-3-Hydroxyhexanoyl-[acyl-carrier protein] + Nicotinamide adenine dinucleotide phosphate  (cytoplasm)
   Genes: 411479.1.peg.2497

104. 3-hydroxyacyl-[acyl-carrier-protein] dehydratase (n-C6:0), EC 4.2.1.59
   (R)-3-Hydroxyhexanoyl-[acyl-carrier protein] -> Water + trans-Hex-2-enoyl-[acyl-carrier protein]  (cytoplasm)
   Genes: 411479.1.peg.86

105. enoyl-[acyl-carrier-protein] reductase (NADH) (n-C6:0), EC 1.3.1.9
   proton + Nicotinamide adenine dinucleotide - reduced + trans-Hex-2-enoyl-[acyl-carrier protein] -> Hexanoyl-ACP (n-C6:0ACP) + Nicotinamide adenine dinucleotide  (cytoplasm)
   Genes: 411479.1.peg.194

106. 3-oxoacyl-[acyl-carrier-protein] synthase (n-C8:0), EC 2.3.1.41
   proton + Hexanoyl-ACP (n-C6:0ACP) + Malonyl-[acyl-carrier protein] -> 3-Oxooctanoyl-[acyl-carrier protein] + acyl carrier protein + carbon dioxide  (cytoplasm)
   Genes: (411479.1.peg.1194 and 411479.1.peg.2935) or (411479.1.peg.1194 and 411479.1.peg.3886)

107. 3-oxoacyl-[acyl-carrier-protein] reductase (n-C8:0), EC 1.1.1.100
   3-Oxooctanoyl-[acyl-carrier protein] + proton + Nicotinamide adenine dinucleotide phosphate - reduced <-> (R)-3-Hydroxyoctanoyl-[acyl-carrier protein] + Nicotinamide adenine dinucleotide phosphate  (cytoplasm)
   Genes: 411479.1.peg.2497

108. 3-hydroxyacyl-[acyl-carrier-protein] dehydratase (n-C8:0), EC 4.2.1.59
   (R)-3-Hydroxyoctanoyl-[acyl-carrier protein] -> Water + trans-Oct-2-enoyl-[acyl-carrier protein]  (cytoplasm)
   Genes: 411479.1.peg.86

109. enoyl-[acyl-carrier-protein] reductase (NADH) (n-C8:0), EC 1.3.1.9
   proton + Nicotinamide adenine dinucleotide - reduced + trans-Oct-2-enoyl-[acyl-carrier protein] -> Nicotinamide adenine dinucleotide + Octanoyl-ACP (n-C8:0ACP)  (cytoplasm)
   Genes: 411479.1.peg.194

110. 3-oxoacyl-[acyl-carrier-protein] synthase (n-C10:0), EC 2.3.1.41
   proton + Malonyl-[acyl-carrier protein] + Octanoyl-ACP (n-C8:0ACP) -> 3-Oxodecanoyl-[acyl-carrier protein] + acyl carrier protein + carbon dioxide  (cytoplasm)
   Genes: (411479.1.peg.1194 and 411479.1.peg.2935) or (411479.1.peg.1194 and 411479.1.peg.3886)

111. 3-oxoacyl-[acyl-carrier-protein] reductase (n-C10:0), EC 1.1.1.100
   3-Oxodecanoyl-[acyl-carrier protein] + proton + Nicotinamide adenine dinucleotide phosphate - reduced <-> (R)-3-Hydroxydecanoyl-[acyl-carrier protein] + Nicotinamide adenine dinucleotide phosphate  (cytoplasm)
   Genes: 411479.1.peg.2497

112. 3-hydroxyacyl-[acyl-carrier-protein] dehydratase (n-C10:0), EC 4.2.1.59
   (R)-3-Hydroxydecanoyl-[acyl-carrier protein] -> Water + trans-Dec-2-enoyl-[acyl-carrier protein]  (cytoplasm)
   Genes: 411479.1.peg.86

113. enoyl-[acyl-carrier-protein] reductase (NADH) (n-C10:0), EC 1.3.1.9
   proton + Nicotinamide adenine dinucleotide - reduced + trans-Dec-2-enoyl-[acyl-carrier protein] -> Decanoyl-ACP (n-C10:0ACP) + Nicotinamide adenine dinucleotide  (cytoplasm)
   Genes: 411479.1.peg.194

114. 3-oxoacyl-[acyl-carrier-protein] synthase (n-C12:0), EC 2.3.1.41
   Decanoyl-ACP (n-C10:0ACP) + proton + Malonyl-[acyl-carrier protein] -> 3-Oxododecanoyl-[acyl-carrier protein] + acyl carrier protein + carbon dioxide  (cytoplasm)
   Genes: (411479.1.peg.1194 and 411479.1.peg.2935) or (411479.1.peg.1194 and 411479.1.peg.3886)

115. 3-oxoacyl-[acyl-carrier-protein] reductase (n-C12:0), EC 1.1.1.100
   3-Oxododecanoyl-[acyl-carrier protein] + proton + Nicotinamide adenine dinucleotide phosphate - reduced <-> (R)-3-Hydroxydodecanoyl-[acyl-carrier protein] + Nicotinamide adenine dinucleotide phosphate  (cytoplasm)
   Genes: 411479.1.peg.2497

116. 3-hydroxyacyl-[acyl-carrier-protein] dehydratase (n-C12:0), EC 4.2.1.59
   (R)-3-Hydroxydodecanoyl-[acyl-carrier protein] -> Water + trans-Dodec-2-enoyl-[acyl-carrier protein]  (cytoplasm)
   Genes: 411479.1.peg.86

117. enoyl-[acyl-carrier-protein] reductase (NADH) (n-C12:0), EC 1.3.1.9
   proton + Nicotinamide adenine dinucleotide - reduced + trans-Dodec-2-enoyl-[acyl-carrier protein] -> Dodecanoyl-ACP (n-C12:0ACP) + Nicotinamide adenine dinucleotide  (cytoplasm)
   Genes: 411479.1.peg.194

Subsystem: Fatty acid synthesis